Retinol metabolism in Ligilactobacillus salivarius
Subsystem of Lactobacillus salivarius strain BCRC 12574 (Tjmoutinho/Lactobacillus), a genome-scale metabolic model of Ligilactobacillus salivarius. It holds 4 reactions and 3 genes.
The model file names no subsystems; reactions are grouped by the subsystem or pathway that their identifiers have in BiGG, VMH, KEGG or MetaCyc, so a group may be only a fragment of its pathway.

reaction | equation | compartment | EC | gene rule | PMID
Palmitoyl-CoA:retinol O-acyltransferase | Palmitoyl-CoA + Retinol ⇌ CoA + Retinol palmitate | cytosol | 2.3.1.76 | 1624__SBML_DOTpSBML_DOT__peg_._1269 | -
Acyl-CoA:retinol O-acyltransferase | Retinol + Acyl-CoA ⇌ CoA + H+ + Retinyl ester | cytosol | 2.3.1.76 | 1624__SBML_DOTpSBML_DOT__peg_._1269 | -
Retinol:NAD+ oxidoreductase | NAD + Retinol ⇌ NADH + H+ + Retinal | cytosol | 1.1.1.1, 1.1.1.105 | 1624__SBML_DOTpSBML_DOT__peg_._1861 or 1624__SBML_DOTpSBML_DOT__peg_._722 | -
Palmitoyl-CoA:retinol O-acyltransferase | Palmitoyl-CoA + 11-cis-Retinol ⇌ CoA + 11-cis-Retinyl palmitate | cytosol | 2.3.1.76 | 1624__SBML_DOTpSBML_DOT__peg_._1269 | -